A KEGG organism pathway
Organism: Mycobacterium avium subsp. paratuberculosis K-10 (Prokaryotes > Bacteria > Actinomycetota > Mycobacterium)
Projected from a reference pathway through KEGG orthologs, so not all of it need apply to this organism.

Genes
  polA (MAP_1322): PolA [K02335; EC 2.7.7.7]
  uvrD (MAP_0893): UvrD [K03657; EC 5.6.2.4]
  uvrD2 (MAP_3297c): UvrD2 [K03657; EC 5.6.2.4]
  MAP_3300c: hypothetical protein [K03657; EC 5.6.2.4]
  uvrA (MAP_1341): excinuclease ABC subunit A [K03701]
  uvrB (MAP_1335): excinuclease ABC subunit B [K03702]
  uvrC (MAP_1146): excinuclease ABC subunit C [K03703]
  mfd (MAP_0987): Mfd [K03723; EC 5.6.2.4]
  MAP_0799c: hypothetical protein [K10843; EC 5.6.2.4]

The pathway described above: Nucleotide excision repair - Mycobacterium avium subsp. paratuberculosis K-10
KEGG pathway mpa03420
Class: Genetic Information Processing > Replication and repair
